Sterol Biosynthesis in Hydrogenovibrio halophilus DSM 12350
Subsystem of EMBL GEMs Hydrogenovibrio halophilus DSM 12350, a genome-scale metabolic model of Hydrogenovibrio halophilus DSM 12350. It holds 3 reactions and 2 genes.
The model file names no subsystems; reactions are grouped by the subsystem or pathway that their identifiers have in BiGG, VMH, KEGG or MetaCyc, so a group may be only a fragment of its pathway.

1. Mevalonate kinase  atp, EC 2.7.1.36
   ATP + R Mevalonate -> ADP + H+ + R 5 Phosphomevalonate  (cytosol)
   Genes: WP_024850503.1

2. Phosphomevalonate kinase, EC 2.7.4.2
   ATP + R 5 Phosphomevalonate -> ADP + R 5 Diphosphomevalonate  (cytosol)

3. Diphosphomevalonate decarboxylase, EC 4.1.1.33
   ATP + R 5 Diphosphomevalonate -> ADP + CO2 + Isopentenyl diphosphate + Phosphate  (cytosol)
   Genes: WP_024850502.1

Genes: WP_024850502.1, WP_024850503.1